# Cardiolipin Biosynthesis CL(12:0/21:0/i-21:0/24:0) (SMP0618388)

Organism: Rattus norvegicus
Category: Metabolite Pathway / Metabolic
Propagated by homology from SMP0191583

## Description
Cardiolipin (CL) is an important component of the inner mitochondrial membrane where it constitutes about 20% of the total lipid composition. It is essential for the optimal function of numerous enzymes that are involved in mitochondrial energy metabolism (Wikipedia). Cardiolipin biosynthesis occurs mainly in the mitochondria, but there also exists an alternative synthesis route for CDP-diacylglycerol that takes place in the endoplasmic reticulum. This second route may supplement this pathway. All membrane-localized enzymes are coloured dark green in the image. First, dihydroxyacetone phosphate (or glycerone phosphate) from glycolysis is used by the cytosolic enzyme glycerol-3-phosphate dehydrogenase [NAD(+)] to synthesize sn-glycerol 3-phosphate. Second, the mitochondrial outer membrane enzyme glycerol-3-phosphate acyltransferase esterifies an acyl-group to the sn-1 position of sn-glycerol 3-phosphate to form 1-acyl-sn-glycerol 3-phosphate (lysophosphatidic acid or LPA). Third, the enzyme 1-acyl-sn-glycerol-3-phosphate acyltransferase converts LPA into phosphatidic acid (PA or 1,2-diacyl-sn-glycerol 3-phosphate) by esterifying an acyl-group to the sn-2 position of the glycerol backbone. PA is then transferred to the inner mitochondrial membrane to continue cardiolipin synthesis. Fourth, magnesium-dependent phosphatidate cytidylyltransferase catalyzes the conversion of PA into CDP-diacylglycerol. Fifth, CDP-diacylglycerol--glycerol-3-phosphate 3-phosphatidyltransferase synthesizes phosphatidylglycerophosphate (PGP). Sixth, phosphatidylglycerophosphatase and protein-tyrosine phosphatase dephosphorylates PGP to form phosphatidylglycerol (PG). Last, cardiolipin synthase catalyzes the synthesis of cardiolipin by transferring a phosphatidyl group from a second CDP-diacylglycerol to PG. It requires a divalent metal cation cofactor.

## References
PMID 15057822, PMID 22673903, PMID 15489334, PMID 15632090